Model Exported from COBRA Toolbox (Chao-NNU/Pan-genome-sacle-metabolic-model-of-Aspergillus): genome-scale metabolic model of Aspergillus fumigatus
File Aspergillus_fumigatus_niveus.xml in the GitHub repository Chao-NNU/Pan-genome-sacle-metabolic-model-of-Aspergillus.

The model has 1795 reactions, 1380 metabolites and 513 genes. Metabolites by compartment: cytosol 687, mitochondrion 292, extracellular 242, peroxisome 82, endoplasmic reticulum 59, lipid particle 14, nucleus 4.
The model file names no subsystems; reactions are grouped by the subsystem or pathway that their identifiers have in BiGG, VMH, KEGG or MetaCyc, so a group may be only a fragment of its pathway.

Subsystems (reactions, genes):
- Reactions with no subsystem: 1162, 506
- Transport: 390, 11
- Exchange and demand reactions: 243, 0

Biomass reaction BIOMASS - artificial: 0.253 (1->3)-beta-D-glucan 1 g [cytosol] + 0.048 ash 1 g [cytosol] + 60 ATP(4-) [cytosol] + 0.0001 biotinate [cytosol] + 0.01 chitin 1 g [cytosol] + 0.0001 coenzyme A(4-) [cytosol] + 0.005 DNA 1 g [cytosol] + 0.0001 ferricytochrome c [cytosol] + 0.0001 ferrocytochrome c [cytosol] + 0.1 glycogen 1 g [cytosol] + 60 water [cytosol] + 0.07 mannan 1 g [cytosol] + 0.04 phospholipid 1 g [cytosol] + 0.4 protein [cytosol] + 0.0001 ubiquinone-6 [mitochondrion] + 0.0001 retinoate [cytosol] + 0.0001 riboflavin(1-) [cytosol] + 0.058 RNA 1 g [cytosol] + 0.001 sterol [endoplasmic reticulum] + 0.0001 (6S)-5,6,7,8-tetrahydrofolate [cytosol] + 0.0001 thiamine(+) triphosphate(4-) [cytosol] + 0.015 Trehalose 1 g [cytosol] => 60 ADP(3-) [cytosol] + biomass 1 gDCW [cytosol] + 60 H+ [cytosol] + 60 hydrogenphosphate [cytosol]